TBhypo680Balanced (celawson87/reverseEcology): TCA Cycle
Organism: an organism or community that the file does not name
7 reactions and 6 genes.

1. citrate hydro-lyase, EC 4.2.1.3
   Citrate <=> Isocitrate  (cytoplasm)
   Genes: unknown genes and kb|g.234918.CDS.1253

2. Isocitrate:NADP+ oxidoreductase (decarboxylating), EC 1.1.1.42
   NADP + Isocitrate <=> H+ + Oxalosuccinate + NADPH  (cytoplasm)
   Genes: kb|g.234918.CDS.34

3. Oxalosuccinate:NADP+ oxidoreductase (decarboxylating), EC 1.1.1.42
   H+ + Oxalosuccinate => CO2 + 2-Oxoglutarate  (cytoplasm)
   Genes: kb|g.234918.CDS.34

4. 2-oxoglutarate synthase (rev), EC 1.2.7.3
   H+ + CO2 + Succinyl-CoA + Reducedferredoxin <=> CoA + 2-Oxoglutarate + Oxidizedferredoxin  (cytoplasm)
   Genes: kb|g.234918.CDS.1170 or kb|g.234918.CDS.1169

5. (S)-Malate hydro-lyase, EC 4.2.1.2
   L-Malate <=> H2O + Fumarate  (cytoplasm)
   Genes: kb|g.234918.CDS.189

6. citrate hydro-lyase, EC 4.2.1.3, 4.2.1.4
   Citrate <=> H2O + cis-Aconitate  (cytoplasm)
   Genes: unknown gene and kb|g.234918.CDS.1253

7. succinyl-CoA:enzyme N6-(dihydrolipoyl)lysine S-succinyltransferase, EC 2.3.1.61
   Dihydrolipoamide + Succinyl-CoA <=> CoA + S-Succinyldihydrolipoamide  (cytoplasm)
   Genes: kb|g.234918.CDS.376